A KEGG organism pathway
Organism: Staphylococcus sp. NRL 16/872 (Prokaryotes > Bacteria > Bacilli > Staphylococcus)
The steps and any description are KEGG's general ones. This genome's genes are matched to them by orthology.
Only part of this genome's gene assignments is listed here.

## Genes
* polA (MT340_006035): DNA polymerase I [K02335; EC 2.7.7.7]
* dnaN (MT340_000010): DNA polymerase III subunit beta [K02338; EC 2.7.7.7]

This pathway is DNA replication - Staphylococcus sp. NRL 16/872.
KEGG pathway staz03030
Class: Genetic Information Processing > Replication and repair

A complex network of interacting proteins and enzymes is required for DNA replication. Generally, DNA replication follows a multistep enzymatic pathway. At the DNA replication fork, a DNA helicase (DnaB or MCM complex) precedes the DNA synthetic machinery and unwinds the duplex parental DNA in cooperation with the SSB or RPA. On the leading strand, replication occurs continuously in a 5 to 3 direction, whereas on the lagging strand, DNA replication occurs discontinuously by synthesis and joining of short Okazaki fragments. In prokaryotes, the leading strand replication apparatus consists of a DNA polymerase (pol III core), a sliding clamp (beta), and a clamp loader (gamma delta complex). The DNA primase (DnaG) is needed to form RNA primers. Normally, during replication of the lagging-strand DNA template, an RNA primer is removed either by an RNase H or by the 5 to 3 exonuclease activity of DNA pol I, and the DNA ligase joins the Okazaki fragments. In eukaryotes, three DNA polymerases (alpha, delta, and epsilon) have been identified. DNA primase forms a permanent complex with DNA polymerase alpha. PCNA and RFC function as a clamp and a clamp loader. FEN 1 and RNase H1 remove the RNA from the Okazaki fragments and DNA ligase I joins the DNA.
